A KEGG organism pathway
Organism: Clostridium felsineum DSM 793 (Prokaryotes > Bacteria > Clostridia > Clostridium)
Projected from a reference pathway through KEGG orthologs, so not all of it need apply to this organism.

[Genes]
- cbgA (CLAUR_019990): Beta-galactosidase [K01190; EC 3.2.1.23]
- CLAUR_001350: hypothetical protein [K23989; EC 3.2.1.96]
- CLAUR_012200: hypothetical protein [K15923; EC 3.2.1.51]
- CLAUR_032440: hypothetical protein [K01201; EC 3.2.1.45]

This pathway is Other glycan degradation - Clostridium felsineum DSM 793.
KEGG pathway caun00511
Class: Metabolism > Glycan biosynthesis and metabolism
